# Pyrimidine metabolism - Planococcus sp. MB-3u-03
KEGG pathway plx00240
Organism: Planococcus sp. MB-3u-03 (Prokaryotes > Bacteria > Bacilli > Planococcus)
Genes are placed on KEGG's reference pathway by orthology. The organism may not use every step.
Class: Metabolism > Nucleotide metabolism

De novo pyrimidine biosynthesis, glutamine (+ PRPP) => UMP (module M00051, partly present):
(1) L-Glutamine => Carbamoyl phosphate. 2 ATP + L-Glutamine + HCO3- + H2O <=> 2 ADP + Orthophosphate + L-Glutamate + Carbamoyl phosphate (R00575, EC 6.3.5.5). Catalysed by carbamoyl-phosphate synthase large subunit: CW734_11535; carbamoyl-phosphate synthase small subunit: CW734_01485, CW734_11540.
(2) Carbamoyl phosphate => N-Carbamoyl-L-aspartate. Carbamoyl phosphate + L-Aspartate <=> Orthophosphate + N-Carbamoyl-L-aspartate (R01397, EC 2.1.3.2). Catalysed by aspartate carbamoyltransferase catalytic subunit: CW734_11550.
(3) N-Carbamoyl-L-aspartate <=> (S)-Dihydroorotate. (S)-Dihydroorotate + H2O <=> N-Carbamoyl-L-aspartate (R01993, EC 3.5.2.3). Catalysed by dihydroorotase: CW734_11545.
(4) (S)-Dihydroorotate <=> Orotate. (S)-Dihydroorotate + NAD+ <=> Orotate + H+ + NADH (R01869, EC 1.3.1.14). Catalysed by dihydroorotate dehydrogenase electron transfer subunit: CW734_11530; dihydroorotate dehydrogenase (NAD+) catalytic subunit: CW734_11525.
(5) Orotate + 5-Phospho-alpha-D-ribose 1-diphosphate <=> Orotidine 5'-phosphate. Orotidine 5'-phosphate + Diphosphate <=> Orotate + 5-Phospho-alpha-D-ribose 1-diphosphate (R01870, EC 2.4.2.10). Catalysed by orotate phosphoribosyltransferase: CW734_11515.
(6) Orotidine 5'-phosphate => UMP. Orotidine 5'-phosphate <=> UMP + CO2 (R00965, EC 4.1.1.23). Catalysed by orotidine-5'-phosphate decarboxylase: CW734_11520.

Pyrimidine ribonucleotide biosynthesis, UMP => UDP/UTP,CDP/CTP (module M00052, partly present):
(1) UMP <=> UDP. ATP + UMP <=> ADP + UDP (R00158, EC 2.7.4.22). Catalysed by uridylate kinase: CW734_11240.
(2) UDP <=> UTP. Reaction R00156. No gene is listed for this step.
(3) UTP => CTP. ATP + UTP + Ammonia <=> ADP + Orthophosphate + CTP (R00571, EC 6.3.4.2). Catalysed by CTP synthase: CW734_14360. Alternatively: ATP + UTP + L-Glutamine + H2O <=> ADP + Orthophosphate + CTP + L-Glutamate (R00573, EC 6.3.4.2). Catalysed by CTP synthase: CW734_14360.
(4) CTP <=> CDP. Reaction R00570. No gene is listed for this step.

Further reactions:
- UDP => dUDP. dUDP + Thioredoxin disulfide + H2O <=> Thioredoxin + UDP (R02018, EC 1.17.4.1). Catalysed by ribonucleoside-diphosphate reductase alpha chain: CW734_17380, CW734_09185; ribonucleoside-diphosphate reductase beta chain: CW734_17375.
- dTMP => dTDP. ATP + dTMP <=> ADP + dTDP (R02094, EC 2.7.4.9). Catalysed by dTMP kinase: CW734_01340.
- Uracil => UMP. UMP + Diphosphate <=> Uracil + 5-Phospho-alpha-D-ribose 1-diphosphate (R00966, EC 2.4.2.9). Catalysed by uracil phosphoribosyltransferase: CW734_14270; pyrimidine operon attenuation protein / uracil phosphoribosyltransferase: CW734_11560.
- UMP => Uridine. UMP + H2O <=> Uridine + Orthophosphate (R00963, EC 3.1.3.5). Catalysed by 5'-nucleotidase / UDP-sugar diphosphatase: CW734_14010.
- Uridine => UMP. ATP + Uridine <=> ADP + UMP (R00964, EC 2.7.1.48). Catalysed by uridine kinase: CW734_08750.
- Uridine => UMP. UTP + Uridine <=> UDP + UMP (R00967). Catalysed by uridine kinase: CW734_08750.
- Uridine => UMP. GTP + Uridine <=> GDP + UMP (R00968, EC 2.7.1.48). Catalysed by uridine kinase: CW734_08750.
- Uridine => UMP. ITP + Uridine <=> IDP + UMP (R00970). Catalysed by uridine kinase: CW734_08750.
- Uridine <=> Uracil. Uridine + Orthophosphate <=> Uracil + alpha-D-Ribose 1-phosphate (R01876, EC 2.4.2.2). Catalysed by pyrimidine-nucleoside phosphorylase: deoA (CW734_10890).
- Uridine => UMP. dGTP + Uridine <=> dGDP + UMP (R01880). Catalysed by uridine kinase: CW734_08750.
- Uridine => UMP. dTTP + Uridine <=> dTDP + UMP (R02097). Catalysed by uridine kinase: CW734_08750.
- Uridine => UMP. dCTP + Uridine <=> dCDP + UMP (R02327). Catalysed by uridine kinase: CW734_08750.
- Uridine => UMP. dUTP + Uridine <=> dUDP + UMP (R02332). Catalysed by uridine kinase: CW734_08750.
- dUMP => dUDP. ATP + dUMP <=> ADP + dUDP (R02098, EC 2.7.4.9). Catalysed by dTMP kinase: CW734_01340.
- dUMP => Deoxyuridine. dUMP + H2O <=> Deoxyuridine + Orthophosphate (R02102, EC 3.1.3.5). Catalysed by 5'-nucleotidase / UDP-sugar diphosphatase: CW734_14010.
- Deoxyuridine <=> Uracil. Deoxyuridine + Orthophosphate <=> Uracil + 2-Deoxy-D-ribose 1-phosphate (R02484, EC 2.4.2.2). Catalysed by pyrimidine-nucleoside phosphorylase: deoA.
- dTMP => Thymidine. dTMP + H2O <=> Thymidine + Orthophosphate (R01569, EC 3.1.3.5). Catalysed by 5'-nucleotidase / UDP-sugar diphosphatase: CW734_14010.
- Thymidine <=> Thymine + 2-Deoxy-D-ribose 1-phosphate. Thymidine + Orthophosphate <=> Thymine + 2-Deoxy-D-ribose 1-phosphate (R01570, EC 2.4.2.2). Catalysed by pyrimidine-nucleoside phosphorylase: deoA.
- dTTP => dTMP. dTTP + H2O <=> dTMP + Diphosphate (R11323, EC 3.6.1.-). Catalysed by nucleoside triphosphate pyrophosphatase: maf (CW734_08525).
- UTP => UMP. UTP + H2O <=> UMP + Diphosphate (R00662, EC 3.6.1.-). Catalysed by nucleoside triphosphate pyrophosphatase: maf.
- CTP => CMP. CTP + H2O <=> CMP + Diphosphate (R00515, EC 3.6.1.-). Catalysed by nucleoside triphosphate pyrophosphatase: maf.
- Cytosine <=> Cytidine. Cytidine + Orthophosphate <=> Cytosine + alpha-D-Ribose 1-phosphate (R02296, EC 2.4.2.2). Catalysed by pyrimidine-nucleoside phosphorylase: deoA.
- Cytidine => CMP. ATP + Cytidine <=> ADP + CMP (R00513, EC 2.7.1.48). Catalysed by uridine kinase: CW734_08750.
- CMP => Cytidine. CMP + H2O <=> Cytidine + Orthophosphate (R00511, EC 3.1.3.5). Catalysed by 5'-nucleotidase / UDP-sugar diphosphatase: CW734_14010.
- Cytidine => CMP. UTP + Cytidine <=> UDP + CMP (R00516). Catalysed by uridine kinase: CW734_08750.
- CMP <=> CDP. ATP + CMP <=> ADP + CDP (R00512, EC 2.7.4.25). Catalysed by CMP/dCMP kinase: CW734_10770.
- CDP => dCDP. dCDP + Thioredoxin disulfide + H2O <=> Thioredoxin + CDP (R02024, EC 1.17.4.1). Catalysed by ribonucleoside-diphosphate reductase alpha chain: CW734_17380, CW734_09185; ribonucleoside-diphosphate reductase beta chain: CW734_17375.
- dCMP => dUMP. dCMP + H2O <=> dUMP + Ammonia (R01663, EC 3.5.4.12). Catalysed by dCMP deaminase: CW734_08825.
- dCMP => Deoxycytidine. dCMP + H2O <=> Deoxycytidine + Orthophosphate (R01664, EC 3.1.3.5). Catalysed by 5'-nucleotidase / UDP-sugar diphosphatase: CW734_14010.
- Deoxycytidine => dCMP. ATP + Deoxycytidine <=> ADP + dCMP (R01666, EC 2.7.1.74). Catalysed by deoxyadenosine/deoxycytidine kinase: CW734_01280.
- dCMP <=> dCDP. ATP + dCMP <=> ADP + dCDP (R01665, EC 2.7.4.25). Catalysed by CMP/dCMP kinase: CW734_10770.
- Deoxycytidine => Deoxyuridine. Deoxycytidine + H2O <=> Deoxyuridine + Ammonia (R02485, EC 3.5.4.5). Catalysed by cytidine deaminase: CW734_08940.
- Cytidine => CMP. GTP + Cytidine <=> GDP + CMP (R00517, EC 2.7.1.48). Catalysed by uridine kinase: CW734_08750.
- Cytidine => CMP. dATP + Cytidine <=> dADP + CMP (R01548). Catalysed by uridine kinase: CW734_08750.
- Cytidine => Uridine. Cytidine + H2O <=> Uridine + Ammonia (R01878, EC 3.5.4.5). Catalysed by cytidine deaminase: CW734_08940.
- Cytidine => CMP. dGTP + Cytidine <=> dGDP + CMP (R02091). Catalysed by uridine kinase: CW734_08750.
- Cytidine => CMP. dCTP + Cytidine <=> dCDP + CMP (R02371). Catalysed by uridine kinase: CW734_08750.
- Cytidine => CMP. dUTP + Cytidine <=> dUDP + CMP (R02372). Catalysed by uridine kinase: CW734_08750.
- 2',3'-Cyclic UMP => 3'-UMP. 2',3'-Cyclic UMP + H2O <=> 3'-UMP (R03538, EC 3.1.4.16). Catalysed by 2',3'-cyclic-nucleotide 2'-phosphodiesterase / 3'-nucleotidase: CW734_13600; 2',3'-cyclic-nucleotide 2'-phosphodiesterase: CW734_11050.
- 3'-UMP => Uridine. 3'-UMP + H2O <=> Uridine + Orthophosphate (R01877, EC 3.1.3.6). Catalysed by 2',3'-cyclic-nucleotide 2'-phosphodiesterase / 3'-nucleotidase: CW734_13600.
- 2',3'-Cyclic CMP => 3'-CMP. 2',3'-Cyclic CMP + H2O <=> 3'-CMP (R03929, EC 3.1.4.16). Catalysed by 2',3'-cyclic-nucleotide 2'-phosphodiesterase / 3'-nucleotidase: CW734_13600; 2',3'-cyclic-nucleotide 2'-phosphodiesterase: CW734_11050.
- 3'-CMP => Cytidine. 3'-CMP + H2O <=> Cytidine + Orthophosphate (R02370, EC 3.1.3.6). Catalysed by 2',3'-cyclic-nucleotide 2'-phosphodiesterase / 3'-nucleotidase: CW734_13600.
